One subsystem of GCF_000203855.3_ASM20385v3_genomic (zimmmermann-kogadeeva-group/GEMsembler), a genome-scale metabolic model of an organism or community that the file does not name: 6 reactions and 5 genes.

1. GTP 7,8-8,9-dihydrolase (diphosphate-forming), EC 3.5.4.25
   3 H2O + GTP -> PPi + 3 H+ + Formate + 2,5-Diamino-6-(5'-phosphoribosylamino)-4-pyrimidineone  (cytosol)
   Genes: NC_004567.2_1316492_1317655

2. ATP:riboflavin 5'-phosphotransferase, EC 2.7.1.26
   ATP + Riboflavin -> H+ + ADP + FMN  (cytosol)
   Genes: NC_004567.2_1832255_1831326

3. ATP:FMN adenylyltransferase, EC 2.7.7.2
   ATP + FMN <-> PPi + FAD  (cytosol)
   Genes: NC_004567.2_1832255_1831326

4. pyrimidine phosphatase, EC 3.1.3.104
   H2O + 5-Amino-6--5-phosphoribitylaminouracil -> Phosphate + 4--1-D-Ribitylamino-5-aminouracil  (cytosol)
   Genes: NC_004567.2_359951_359169

5. 5-amino-6-(D-ribitylamino)uracil butanedionetransferase, EC 2.5.1.78
   4--1-D-Ribitylamino-5-aminouracil + 3-4-dihydroxy-2-butanone4-phosphate <-> 2 H2O + Phosphate + H+ + 6-7-Dimethyl-8--1-D-ribityllumazine  (cytosol)
   Genes: NC_004567.2_1317655_1318131

6. D-ribulose 5-phosphate formate-lyase (L-3,4-dihydroxybutan-2-one 4-phosphate-forming), EC 4.1.99.12
   D-Ribulose5-phosphate -> H+ + Formate + 3-4-dihydroxy-2-butanone4-phosphate  (cytosol)
   Genes: NC_004567.2_1316486_1317634

Subsystem: flavin biosynthesis III (fungi)